One subsystem of Path2Models BMID000000140249, a genome-scale metabolic model of Granulicella mallensis (strain ATCC BAA-1857 / DSM 23137 / MP5ACTX8): 1 reaction and 1 gene.
The model assigns no subsystems; reactions are grouped by the KEGG pathway of their KEGG reaction, so a group may be only a fragment of its pathway. Arrows are two-way because the pipeline did not curate directions.

reaction | equation | compartment | EC | gene rule | PMID
(1S,2R)-1-C-(indol-3-yl)glycerol 3-phosphate D-glyceraldehyde-3-phosphate-lyase | indole + D-glyceraldehyde 3-phosphate <=> (1S,2R)-1-C-(indol-3-yl)glycerol 3-phosphate(2-) | intracellular | 4.1.2.8, 4.2.1.20 | AciX8_4463 | -

Subsystem: Benzoxazinoid biosynthesis